Amino sugar and nucleotide sugar metabolism in Lactobacillus acetotolerans
Subsystem of Lactobacillus acetotolerans strain UBA4886 (Tjmoutinho/Lactobacillus), a genome-scale metabolic model of Lactobacillus acetotolerans. It holds 12 reactions and 7 genes.
The model file names no subsystems; reactions are grouped by the subsystem or pathway that their identifiers have in BiGG, VMH, KEGG or MetaCyc, so a group may be only a fragment of its pathway.

- CDPparatose <-> CDPtyvelose in the cytosol. CDP-3,6-dideoxy-D-glucose 2-epimerase (EC 5.1.3.10), encoded by 1600_._16_._peg_._71.
- H2O + N-Acetyl-D-glucosamine 6-phosphate <-> Acetate + D-Glucosamine phosphate in the cytosol. N-Acetyl-D-glucosamine-6-phosphate amidohydrolase (EC 3.5.1.25), encoded by 1600_._16_._peg_._135.
- H2O + D-Glucosamine phosphate -> NH3 + D-fructose-6-phosphate in the cytosol. D-glucosamine-6-phosphate aminohydrolase (ketol isomerizing) (EC 3.5.99.6), encoded by 1600_._16_._peg_._276.
- D-Glucosamine1-phosphate <-> D-Glucosamine phosphate in the cytosol. D-Glucosamine 1-phosphate 1,6-phosphomutase (EC 5.4.2.10), encoded by 1600_._16_._peg_._821.
- NADP + UDP-MurNAc <-> NADPH + H+ + UDP-N-acetylglucosamine enolpyruvate in the cytosol. UDP-N-acetylmuramate:NADP+ oxidoreductase (EC 1.1.1.158, 1.3.1.98), encoded by 1600_._16_._peg_._493.
- Acetyl-CoA + D-Glucosamine1-phosphate -> CoA + H+ + N-Acetyl-D-glucosamine1-phosphate in the cytosol. Acetyl-CoA:D-glucosamine-1-phosphate N-acetyltransferase (EC 2.3.1.157), encoded by 1600_._16_._peg_._244 and 1600_._16_._peg_._244.
- UTP + N-Acetyl-D-glucosamine1-phosphate <-> PPi + UDP-N-acetylglucosamine in the cytosol. UTP:N-acetyl-alpha-D-glucosamine-1-phosphate uridylyltransferase (EC 2.7.7.23), encoded by 1600_._16_._peg_._244 and 1600_._16_._peg_._244.
- H2O + UDP-N-acetylglucosamine -> UDP + N-Acetyl-D-mannosamine in the cytosol. UDP-N-acetyl-D-glucosamine 2-epimerase (EC 3.2.1.183, 5.1.3.14), encoded by 1600_._16_._peg_._71.
- UDP-N-acetylglucosamine <-> UDP-N-acetyl-D-mannosamine in the cytosol. UDP-N-acetyl-D-glucosamine 2-epimerase (EC 5.1.3.14), encoded by 1600_._16_._peg_._71.
- UDP-N-acetylglucosamine + Phosphoenolpyruvate -> Phosphate + UDP-N-acetylglucosamine enolpyruvate in the cytosol. Phosphoenolpyruvate:UDP-N-acetyl-D-glucosamine 1-carboxyvinyl-transferase (EC 2.5.1.7), no gene assigned.
- UDP-N-acetylglucosamine -> UDP-N-acetyl-D-galactosamine in the cytosol. UDP-N-acetyl-D-glucosamine 4-epimerase (EC 5.1.3.2, 5.1.3.7), no gene assigned.
- ATP + D-Galacturonate <-> ADP + H+ + D-Galacturonate 1-phosphate in the cytosol. ATP:D-galacturonate 1-phosphotransferase (EC 2.7.1.44), encoded by 1600_._16_._peg_._979.